Model Exported from COBRA Toolbox (rangel10/tesis-repo): Alanine and Aspartate Metabolism
Organism: Saccharomyces cerevisiae S288C
9 reactions and 11 genes.

reaction | equation | compartment | EC | gene rule | PMID
L-alanine transaminase | 2-Oxoglutarate + L-Alanine <=> L-Glutamate + Pyruvate | cytoplasm | 2.6.1.2 | ALT2 [YDR111C] | -
Aspartate transaminase | 2-Oxoglutarate + L-Aspartate <=> L-Glutamate + Oxaloacetate | cytoplasm | 2.6.1.1 | AAT2 [YLR027C] | -
L alanine transaminase  mitochondrial | 2-Oxoglutarate + L-Alanine <=> L-Glutamate + Pyruvate | mitochondrion | 2.6.1.2 | ALT1 [YLR089C] | -
Aspartate transaminase | 2-Oxoglutarate + L-Aspartate <=> L-Glutamate + Oxaloacetate | mitochondrion | 2.6.1.1 | AAT1 [YKL106W] | -
Asparagine synthase (glutamine-hydrolysing) | L-Aspartate + ATP + L-Glutamine + H2O => AMP + L-Asparagine + L-Glutamate + H+ + Diphosphate | cytoplasm | 6.3.5.4 | YML096W or ASN2 [YGR124W] or ASN1 [YPR145W] | -
Aspartate kinase | L-Aspartate + ATP => 4-Phospho-L-aspartate + ADP | cytoplasm | 2.7.2.4 | HOM3 [YER052C] | -
Aspartate-semialdehyde dehydrogenase | 4-Phospho-L-aspartate + H+ + NADPH => L-Aspartate 4-semialdehyde + NADP+ + Phosphate | cytoplasm | 1.2.1.11 | HOM2 [YDR158W] | -
Aspartate transaminase  peroxisomal | 2-Oxoglutarate + L-Aspartate <=> L-Glutamate + Oxaloacetate | peroxisome | 2.6.1.1 | AAT2 [YLR027C] | -
Homocysteine S-methyltransferase | S-Adenosyl-L-methionine + L-Homocysteine => S-Adenosyl-L-homocysteine + H+ + L-Methionine | cytoplasm | 2.1.1, 2.1.1.10 | SAM4 [YPL273W] or MHT1 [YLL062C] | -

Genes: ALT2, ALT1, HOM2, YML096W, ASN2, ASN1, HOM3, AAT2, AAT1, SAM4, MHT1